Terpenoid backbone biosynthesis in Sebaldella termitidis (strain ATCC 33386 / NCTC 11300)
Subsystem of Path2Models BMID000000141070, a genome-scale metabolic model of Sebaldella termitidis (strain ATCC 33386 / NCTC 11300). It holds 17 reactions and 19 genes.
The model assigns no subsystems; reactions are grouped by the KEGG pathway of their KEGG reaction, so a group may be only a fragment of its pathway. Arrows are two-way because the pipeline did not curate directions.

reaction | equation | compartment | EC | gene rule | PMID
1-Deoxy-D-xylulose-5-phosphate pyruvate-lyase (carboxylating) | H(+) + pyruvate + D-glyceraldehyde 3-phosphate ⇌ CO(2) + 1-deoxy-D-xylulose 5-phosphate(2-) | intracellular | 2.2.1.7 | Sterm_0182 or MetaCyc_GHLD_188_MONOMER | -
1-Deoxy-D-xylulose-5-phosphate isomeroreductase | H(+) + NADPH + 1-deoxy-D-xylulose 5-phosphate(2-) ⇌ 2-C-methyl-D-erythritol 4-phosphate(2-) + NADP(+) | intracellular | 1.1.1.267 | Sterm_0050 or MetaCyc_GHLD_50_MONOMER | -
CTP: 2-C-Methyl-D-erythritol 4-phosphate cytidylyltransferase | H(+) + diphosphate(3-) + 4-CDP-2-C-methyl-D-erythritol(2-) ⇌ H(+) + 2-C-methyl-D-erythritol 4-phosphate(2-) + CTP(3-) | intracellular | 2.7.7.60 | Sterm_3654 or MetaCyc_GHLD_3690_MONOMER | -
(R)-Mevalonate:NADP+ oxidoreductase (CoA acylating) | 2 H(+) + (3S)-3-hydroxy-3-methylglutaryl-CoA(5-) + 2 NADPH ⇌ CoA + (R)-mevalonate + 2 NADP(+) | intracellular | 1.1.1.34 | Sterm_1947 | -
(R)-Mevalonate:NAD+ oxidoreductase (CoA-acetylating) | 2 H(+) + 2 NADH(2-) + (3S)-3-hydroxy-3-methylglutaryl-CoA(5-) ⇌ CoA + (R)-mevalonate + 2 NAD(+) | intracellular | 1.1.1.88 | Sterm_1947 or MetaCyc_GHLD_1957_MONOMER | -
R08210 | Dimethylallyl diphosphate + H2O + NAD(+) ⇌ H(+) + NADH(2-) + 1-hydroxy-2-methyl-2-(E)-butenyl 4-diphosphate | intracellular | 1.17.1.2 | Sterm_4093 | -
(E)-4-hydroxy-3-methylbut-2-en-1-yl-diphosphate:oxidized ferredoxin oxidoreductase (hydrating) | H(+) + 2-C-methyl-D-erythritol 2,4-cyclic diphosphate(2-) + 2 reduced ferredoxin ⇌ 2 oxidized ferredoxin + H2O + 1-hydroxy-2-methyl-2-(E)-butenyl 4-diphosphate | intracellular | 1.17.7.1 | Sterm_0735 or MetaCyc_GHLD_742_MONOMER | -
dimethyallyl diphosphate:NADP+ oxidoreductase | Dimethylallyl diphosphate + H2O + NADP(+) ⇌ H(+) + NADPH + 1-hydroxy-2-methyl-2-(E)-butenyl 4-diphosphate | intracellular | 1.17.1.2 | Sterm_4093 or MetaCyc_GHLD_4144_MONOMER | -
isopentenyl-diphosphate:NAD(P)+ oxidoreductase | H2O + NADP(+) + Isopentenyl diphosphate ⇌ H(+) + NADPH + 1-hydroxy-2-methyl-2-(E)-butenyl 4-diphosphate | intracellular | 1.17.1.2 | Sterm_4093 or MetaCyc_GHLD_4144_MONOMER | -
isopentenyl-diphosphate:NAD+ oxidoreductase | H2O + NAD(+) + Isopentenyl diphosphate ⇌ H(+) + NADH(2-) + 1-hydroxy-2-methyl-2-(E)-butenyl 4-diphosphate | intracellular | 1.17.1.2 | Sterm_4093 | -
ATP:4-(Cytidine 5'-diphospho)-2-C-methyl-D-erythritol 2-phosphotransferase | H(+) + 4-CDP-2-C-methyl-D-erythritol 2-phosphate + ADP ⇌ 4-CDP-2-C-methyl-D-erythritol(2-) + ATP | intracellular | 2.7.1.148 | Sterm_0094 or MetaCyc_GHLD_94_MONOMER | -
2-Phospho-4-(cytidine 5'-diphospho)-2-C-methyl-D-erythritol CMP-lyase (cyclizing) | 4-CDP-2-C-methyl-D-erythritol 2-phosphate ⇌ 2-C-methyl-D-erythritol 2,4-cyclic diphosphate(2-) + CMP | intracellular | 4.6.1.12 | Sterm_0232 or MetaCyc_GHLD_238_MONOMER | -
Isopentenyl-diphosphate delta3-delta2-isomerase | Dimethylallyl diphosphate ⇌ Isopentenyl diphosphate | intracellular | 5.3.3.2 | - | -
GPPSYN-RXN | Dimethylallyl diphosphate + Isopentenyl diphosphate ⇌ Geranyl diphosphate + diphosphate(3-) | intracellular | 2.5.1.1, 2.5.1.10, 2.5.1.29 | Sterm_2439 | -
Geranyl-diphosphate:isopentenyl-diphosphate geranyltrans-transferase | Geranyl diphosphate + Isopentenyl diphosphate ⇌ diphosphate(3-) + Farnesyl diphosphate | intracellular | 2.5.1.1, 2.5.1.10, 2.5.1.29 | Sterm_2439 | -
(2E,6E)-farnesyl-diphosphate:isopentenyl-diphosphate cistransferase (adding 8 isopentenyl units) | Farnesyl diphosphate + 8 Isopentenyl diphosphate ⇌ 8 diphosphate(3-) + Undecaprenyl diphosphate | intracellular | 2.5.1.31 | Sterm_0052 or MetaCyc_GHLD_52_MONOMER | -
trans,trans-Farnesyl-diphosphate:isopentenyl-diphosphate farnesyltranstransferase | Farnesyl diphosphate + Isopentenyl diphosphate ⇌ diphosphate(3-) + Geranylgeranyl diphosphate | intracellular | 2.5.1.29 | Sterm_2439 | -